AGORA2 Streptococcus pneumoniae GA14798: genome-scale metabolic model of Streptococcus pneumoniae GA14798 (version 2.01)
AGORA2 reconstructs the metabolism of human-associated microbes: drafts from KBase/ModelSEED refined with the DEMETER pipeline (Heinken et al. 2023, PMID 36658342).

The model has 1103 reactions, 950 metabolites and 620 genes. Metabolites by compartment: cytosol 806, extracellular space 144.

Subsystems (reactions, genes):
- Exchange/demand reaction: 158, 111
- Transport, extracellular: 142, 113
- Glycerophospholipid metabolism: 123, 16
- Fatty acid synthesis: 92, 3
- Nucleotide interconversion: 53, 24
- Cell wall biosynthesis: 52, 20
- Glycolysis/gluconeogenesis: 30, 28
- Folate metabolism: 23, 17
- Valine, leucine, and isoleucine metabolism: 22, 12
- Pyrimidine synthesis: 22, 14
- Ubiquinone and other terpenoid-quinone biosynthesis: 21, 0
- Starch and sucrose metabolism: 19, 7
- Methionine and cysteine metabolism: 18, 20
- Peptide metabolism: 18, 2
- Pentose phosphate pathway: 18, 18
- Pyruvate metabolism: 15, 17
- Arginine and proline metabolism: 13, 9
- Aminosugar metabolism: 13, 16
- Vitamin B12 metabolism: 11, 1
- Purine synthesis: 11, 9
- Vitamin B2 metabolism: 11, 9
- Glycine, serine, alanine, and threonine metabolism: 11, 8
- Phenylalanine metabolism: 11, 12
- NAD metabolism: 11, 9
- Galactose metabolism: 10, 13
- CoA synthesis: 9, 8
- Terpenoid backbone biosynthesis: 9, 1
- Thiamine metabolism: 9, 11
- Lysine metabolism: 8, 7
- Alanine and aspartate metabolism: 8, 9
- Tryptophan metabolism: 8, 11
- Plant polysaccharide degradation: 8, 1
- Purine catabolism: 7, 6
- Heme synthesis: 7, 2
- Fructose and mannose metabolism: 7, 7
- Pentose and glucuronate interconversions: 6, 4
- Glutamate metabolism: 6, 5
- Pyrimidine catabolism: 6, 6
- Glutathione metabolism: 5, 3
- Drug metabolism: 5, 3
- Squalene and cholesterol synthesis: 5, 5
- Vitamin B6 metabolism: 4, 5
- Butanoate metabolism: 4, 5
- Nucleotide salvage pathway: 4, 4
- Reactions with no subsystem: 4, 5
- Urea cycle: 4, 2
- Tetrahydrobiopterin metabolism: 3, 2
- Cholesterol metabolism: 3, 2
- Hyaluronan metabolism: 3, 0
- Inositol phosphate metabolism: 3, 1
- Propanoate metabolism: 3, 4
- Tyrosine metabolism: 3, 4
- Fatty acid oxidation: 2, 3
- Citric acid cycle: 2, 0
- Nucleotide sugar metabolism: 2, 2
- Lipopolysaccharide biosynthesis: 2, 2
- tRNA Charging: 2, 1
- ROS detoxification: 2, 2
- Benzoate degradation: 1, 1
- Ascorbate and aldarate metabolism: 1, 1
- Biotin metabolism: 1, 3
- Miscellaneous: 1, 1
- Biosynthesis of siderophore group nonribosomal peptides: 1, 1
- Glyoxylate and dicarboxylate metabolism: 1, 1
- Oxidative phosphorylation: 1, 1
- Lipoate metabolism: 1, 1
- Others: 1, 2
- Sulfur metabolism: 1, 2
- Methane metabolism: 1, 0
- Unassigned: 1, 3